Brevundimonas-naejangsanensis (paromita98/RECONSTRUCTION-OF-GENOME-SCALE-METABOLIC-MODEL): tetrapyrrole biosynthesis II (from glycine)
Organism: Brevundimonas naejangsanensis
5 reactions and 3 genes.

1. Succinyl-CoA:glycine C-succinyl-transferase(decarboxylating), EC 2.3.1.37
   H+ + Glycine + Succinyl-CoA → CO2 + 5-Aminolevulinate + CoA  (cytosol)
   Genes: NZ_CP032707_1_2806533_2805328
   KEGG R00830; MetaNetX MNXR95695

2. 5-aminolevulinate hydro-lyase (adding 5-aminolevulinate and cyclizing; porphobilinogen-forming), EC 4.2.1.24
   2 5-Aminolevulinate → 2 H2O + H+ + Porphobilinogen  (cytosol)
   Genes: NZ_CP032707_1_2957800_2958774
   KEGG R00036; MetaNetX MNXR103095

3. porphobilinogen:(4-[2-carboxyethyl]-3-[carboxymethyl]pyrrol-2-yl)methyltransferase (hydrolysing), EC 2.5.1.61, 4.3.1.8
   H2O + 4 Porphobilinogen → 4 NH3 + Hydroxymethylbilane  (cytosol)
   Genes: NZ_CP032707_1_1154721_1153798
   KEGG R00084; MetaNetX MNXR100658

4. Succinyl-CoA:glycine C-succinyl-transferase(decarboxylating), EC 2.3.1.37
   Glycine + Succinyl-CoA ⇌ CoA + 2-Amino-3-oxoadipate  (cytosol)
   Genes: NZ_CP032707_1_2806533_2805328

5. Succinyl-CoA:glycine C-succinyl-transferase(decarboxylating), EC 2.3.1.37
   H+ + 2-Amino-3-oxoadipate → CO2 + 5-Aminolevulinate  (cytosol)
   Genes: NZ_CP032707_1_2806533_2805328

Genes: NZ_CP032707_1_2957800_2958774, NZ_CP032707_1_1154721_1153798, NZ_CP032707_1_2806533_2805328